Glucosinolate biosynthesis in Gardnerella vaginalis (strain ATCC 14019 / 317)
Subsystem of Path2Models BMID000000141481, a genome-scale metabolic model of Gardnerella vaginalis (strain ATCC 14019 / 317). It holds 3 reactions and 3 genes.
The model assigns no subsystems; reactions are grouped by the KEGG pathway of their KEGG reaction, so a group may be only a fragment of its pathway. Arrows are two-way because the pipeline did not curate directions.

1. L-Valine:2-oxoglutarate aminotransferase, EC 2.6.1.42, 2.6.1.6
   3-methyl-2-oxobutanoate + L-glutamate <-> L-valine zwitterion + 2-oxoglutarate  (intracellular)
   Genes: HMPREF0421_20722 or HMPREF0421_20226 or MetaCyc_GI3V_754_MONOMER

2. L-Isoleucine:2-oxoglutarate aminotransferase, EC 2.6.1.42, 2.6.1.67
   2-oxoglutarate + L-isoleucine zwitterion <-> (S)-3-methyl-2-oxovalerate + L-glutamate  (intracellular)
   Genes: HMPREF0421_20722 or MetaCyc_GI3V_754_MONOMER

3. L-Leucine:2-oxoglutarate aminotransferase, EC 2.6.1.42, 2.6.1.6, 2.6.1.67
   4-methyl-2-oxopentanoate + L-glutamate <-> L-leucine zwitterion + 2-oxoglutarate  (intracellular)
   Genes: HMPREF0421_20722 or MetaCyc_GI3V_754_MONOMER

Genes: HMPREF0421_20722, HMPREF0421_20226, MetaCyc_GI3V_754_MONOMER